C4 photosynthetic carbon assimilation cycle, NADP-ME type in Zea mays
Subsystem of Zea_mays_SEED_model (dengxiao01/model_contorl), a genome-scale metabolic model of Zea mays. It holds 6 reactions.
The model file names no subsystems; reactions are grouped by the subsystem or pathway that their identifiers have in BiGG, VMH, KEGG or MetaCyc, so a group may be only a fragment of its pathway.

reaction | equation | compartment | EC | gene rule | PMID
rxn10929_d0: EX_pyr_e | Pyruvate [stroma_0] <=> Pyruvate [cytosol_0] | several | - | unknown gene | -
rxn10929_m0: EX_pyr_e | Pyruvate [mitochondria_0] <=> Pyruvate [cytosol_0] | several | - | unknown gene | -
rxn10929_x0: EX_pyr_e | Pyruvate [peroxisome_0] <=> Pyruvate [cytosol_0] | several | - | unknown gene | -
rxn10967_d0: EX_mal_L_e | L-Malate [stroma_0] <=> L-Malate [cytosol_0] | several | - | unknown gene | -
rxn10967_m0: EX_mal_L_e | L-Malate [mitochondria_0] <=> L-Malate [cytosol_0] | several | - | unknown gene | -
rxn10967_x0: EX_mal_L_e | L-Malate [peroxisome_0] <=> L-Malate [cytosol_0] | several | - | unknown gene | -